Vitamin B6 metabolism in Companilactobacillus ginsenosidimutans
Subsystem of Lactobacillus ginsenosidimutans strain EMML 3041 (Tjmoutinho/Lactobacillus), a genome-scale metabolic model of Companilactobacillus ginsenosidimutans. It holds 7 reactions and 4 genes.
The model file names no subsystems; reactions are grouped by the subsystem or pathway that their identifiers have in BiGG, VMH, KEGG or MetaCyc, so a group may be only a fragment of its pathway.

- H2O + NAD + D-Erythrose4-phosphate → NADH + 2 H+ + 4-Phosphoerythronate in the cytosol. D-erythrose 4-phosphate:NAD+ oxidoreductase (EC 1.2.1.72), encoded by 1007676_._4_._peg_._2490.
- ATP + Pyridoxal ⇌ ADP + Pyridoxal phosphate + H+ in the cytosol. ATP:pyridoxal 5'-phosphotransferase (EC 2.7.1.35), encoded by 1007676_._4_._peg_._192.
- H2O + 4-(Phosphonooxy)-threonine → Phosphate + 4-Hydroxy-L-threonine in the cytosol. O-Phospho-4-hydroxy-L-threonine phospho-lyase (adding water) (EC 4.2.3.1), encoded by 1007676_._4_._peg_._193.
- ATP + Pyridoxol ⇌ ADP + H+ + Pyridoxine phosphate in the cytosol. ATP:pyridoxine 5'-phosphotransferase (EC 2.7.1.-, 2.7.1.35), encoded by 1007676_._4_._peg_._192.
- ATP + PM ⇌ ADP + H+ + Pyridoxamine phosphate in the cytosol. ATP:pyridoxal 5'-phosphotransferase (EC 2.7.1.35), encoded by 1007676_._4_._peg_._192.
- 2-Oxoglutarate + 4-(Phosphonooxy)-threonine ⇌ L-Glutamate + 2-Oxo-3-hydroxy-4-phosphobutanoate in the cytosol. O-Phospho-4-hydroxy-L-threonine:2-oxoglutarate aminotransferase (EC 2.6.1.52), encoded by 1007676_._4_._peg_._1373.
- L-Glutamine + Glyceraldehyde3-phosphate + D-Ribulose5-phosphate → 3 H2O + Phosphate + Pyridoxal phosphate + L-Glutamate + H+ in the cytosol. Pyridoxal 5-phosphate synthase, no gene assigned.